A KEGG organism pathway
Organism: Vibrio sp. D3 (Prokaryotes > Bacteria > other Gammaproteobacteria > Vibrio)
Projected from a reference pathway through KEGG orthologs, so not all of it need apply to this organism.
Only part of this genome's gene assignments is listed here.

[Genes]
- gspC (ACHFJ9_08710): general secretion pathway protein C [K02452]
- gspD (ACHFJ9_08715): general secretion pathway protein D [K02453]
- gspE (ACHFJ9_08720): general secretion pathway protein E [K02454; EC 7.4.2.8]
- gspF (ACHFJ9_08725): general secretion pathway protein F [K02455]
- gspG (ACHFJ9_08730): general secretion pathway protein G [K02456]
- gspH (ACHFJ9_08735): general secretion pathway protein H [K02457]
- gspI (ACHFJ9_08740): general secretion pathway protein I [K02458]
- gspJ (ACHFJ9_08745): general secretion pathway protein J [K02459]
- gspK (ACHFJ9_08750): general secretion pathway protein K [K02460]
- gspL (ACHFJ9_08755): general secretion pathway protein L [K02461]
- secB (ACHFJ9_21845): preprotein translocase subunit SecB [K03071]
- secE (ACHFJ9_22285): preprotein translocase subunit SecE [K03073]
- secF (ACHFJ9_02865): preprotein translocase subunit SecF [K03074]
- secF (ACHFJ9_10890): preprotein translocase subunit SecF [K03074]
- secG (ACHFJ9_19710): preprotein translocase subunit SecG [K03075]
- secY (ACHFJ9_09390): preprotein translocase subunit SecY [K03076]
- ffh (ACHFJ9_20060): signal recognition particle subunit SRP54 [K03106; EC 3.6.5.4]
- ftsY (ACHFJ9_22460): fused signal recognition particle receptor [K03110]
- tatA (ACHFJ9_08565): sec-independent protein translocase protein TatA [K03116]
- tatB (ACHFJ9_08570): sec-independent protein translocase protein TatB [K03117]
- tatC (ACHFJ9_08575): sec-independent protein translocase protein TatC [K03118]
- yajC (ACHFJ9_10880): preprotein translocase subunit YajC [K03210]
- yidC (ACHFJ9_23120): YidC/Oxa1 family membrane protein insertase [K03217]
- sctC (ACHFJ9_16165): type III secretion protein C [K03219]
- sctF (ACHFJ9_16150): type III secretion protein F [K03221]
- vscN (ACHFJ9_16020): ATP synthase in type III secretion protein N [K03224; EC 7.4.2.8]
- sctQ (ACHFJ9_16035): type III secretion protein Q [K03225]
- vscS (ACHFJ9_16045): type III secretion protein S [K03227]
- sctT (ACHFJ9_16050): type III secretion protein T [K03228]
- vcrD (ACHFJ9_15990): type III secretion protein V [K03230]
- sctW (ACHFJ9_16015): type III secretion protein W [K04058]
- vscX (ACHFJ9_16000): type III secretion protein X [K04059]
- tssM (ACHFJ9_00450): type VI secretion system protein ImpL [K11891]
- tssM (ACHFJ9_02495): type VI secretion system protein ImpL [K11891]
- tssL (ACHFJ9_00445): type VI secretion system protein ImpK [K11892]
- icmH (ACHFJ9_02465): type VI secretion system protein ImpK [K11892]
- tssI (ACHFJ9_00515): type VI secretion system secreted protein VgrG [K11904]
- tssI (ACHFJ9_02560): type VI secretion system secreted protein VgrG [K11904]
- tssJ (ACHFJ9_00435): type VI secretion system protein VasD [K11906]
- tssJ (ACHFJ9_02475): type VI secretion system protein VasD [K11906]
- tssH (ACHFJ9_00505): type VI secretion system protein VasG [K11907]
- tssH (ACHFJ9_02570): type VI secretion system protein VasG [K11907]
- tagH (ACHFJ9_00430): type VI secretion system protein [K11913]

The pathway described above: Bacterial secretion system - Vibrio sp. D3
KEGG pathway vii03070
Class: Environmental Information Processing > Membrane transport
